HOP92 (SysBioChalmers/EnzymeConstrained_humanModels): Exchange/demand reactions (part 1 of 2)
Organism: Homo sapiens
596 reactions.

1. HMR_7108
   benzo[a]pyrene [extracellular] <=> benzo[a]pyrene [boundary]

2. HMR_7110
   naphthalene [extracellular] <=> naphthalene [boundary]

3. HMR_7112
   aflatoxin B1 [extracellular] <=> aflatoxin B1 [boundary]

4. HMR_7114
   trichloroethene [extracellular] <=> trichloroethene [boundary]

5. HMR_7116
   bromobenzene [extracellular] <=> bromobenzene [boundary]

6. HMR_7118
   7,12-dimethylbenz[a]anthracene [extracellular] <=> 7,12-dimethylbenz[a]anthracene [boundary]

7. HMR_7120
   4-(n-nitrosomethylamino)-1-(3-pyridyl)-1-butanone [extracellular] <=> 4-(n-nitrosomethylamino)-1-(3-pyridyl)-1-butanone [boundary]

8. HMR_7122
   1-nitronaphthalene [extracellular] <=> 1-nitronaphthalene [boundary]

9. HMR_7124
   1,1-dichloroethylene [extracellular] <=> 1,1-dichloroethylene [boundary]

10. HMR_7126
   1,2-dibromoethane [extracellular] <=> 1,2-dibromoethane [boundary]

11. HMR_9024
   chylomicron [extracellular] <=> chylomicron [boundary]

12. HMR_9808
   propanoate [extracellular] <=> propanoate [boundary]

13. HMR_9809
   butyrate [extracellular] <=> butyrate [boundary]

14. HMR_9810
   valeric acid [extracellular] <=> valeric acid [boundary]

15. HMR_9811
   hexanoic acid [extracellular] <=> hexanoic acid [boundary]

16. HMR_9812
   heptylic acid [extracellular] <=> heptylic acid [boundary]

17. HMR_9813
   octanoic acid [extracellular] <=> octanoic acid [boundary]

18. HMR_9814
   nonanoic acid [extracellular] <=> nonanoic acid [boundary]

19. HMR_9815
   decanoic acid [extracellular] <=> decanoic acid [boundary]

20. HMR_9816
   undecylic acid [extracellular] <=> undecylic acid [boundary]

21. HMR_9033
   NEFA blood pool in [extracellular] <=> NEFA blood pool in [boundary]

22. HMR_9034
   glucose [extracellular] <=> glucose [boundary]

23. HMR_9035
   linoleate [extracellular] <=> linoleate [boundary]

24. HMR_9036
   linolenate [extracellular] <=> linolenate [boundary]

25. HMR_9038
   histidine [extracellular] <=> histidine [boundary]

26. HMR_9039
   isoleucine [extracellular] <=> isoleucine [boundary]

27. HMR_9040
   leucine [extracellular] <=> leucine [boundary]

28. HMR_9041
   lysine [extracellular] <=> lysine [boundary]

29. HMR_9042
   methionine [extracellular] <=> methionine [boundary]

30. HMR_9043
   phenylalanine [extracellular] <=> phenylalanine [boundary]

31. HMR_9044
   threonine [extracellular] <=> threonine [boundary]

32. HMR_9045
   tryptophan [extracellular] <=> tryptophan [boundary]

33. HMR_9046
   valine [extracellular] <=> valine [boundary]

34. HMR_9047
   H2O [extracellular] <=> H2O [boundary]

35. HMR_9048
   O2 [extracellular] <=> O2 [boundary]

36. HMR_9049
   VLDL [extracellular] <=> VLDL [boundary]

37. HMR_9052
   chylomicron remnant [extracellular] <=> chylomicron remnant [boundary]

38. HMR_9053
   VLDL remnant [extracellular] <=> VLDL remnant [boundary]

39. HMR_9055
   LDL remnant [extracellular] <=> LDL remnant [boundary]

40. HMR_9058
   CO2 [extracellular] <=> CO2 [boundary]

41. HMR_9061
   alanine [extracellular] <=> alanine [boundary]

42. HMR_9062
   asparagine [extracellular] <=> asparagine [boundary]

43. HMR_9063
   glutamine [extracellular] <=> glutamine [boundary]

44. HMR_9064
   tyrosine [extracellular] <=> tyrosine [boundary]

45. HMR_9065
   cysteine [extracellular] <=> cysteine [boundary]

46. HMR_9066
   arginine [extracellular] <=> arginine [boundary]

47. HMR_9067
   glycine [extracellular] <=> glycine [boundary]

48. HMR_9068
   proline [extracellular] <=> proline [boundary]

49. HMR_9069
   serine [extracellular] <=> serine [boundary]

50. HMR_9070
   aspartate [extracellular] <=> aspartate [boundary]

51. HMR_9071
   glutamate [extracellular] <=> glutamate [boundary]

52. HMR_9072
   Pi [extracellular] <=> Pi [boundary]

53. HMR_9073
   NH3 [extracellular] <=> NH3 [boundary]

54. HMR_9074
   sulfate [extracellular] <=> sulfate [boundary]

55. HMR_9075
   urate [extracellular] <=> urate [boundary]

56. HMR_9076
   Fe2+ [extracellular] <=> Fe2+ [boundary]

57. HMR_9077
   Na+ [extracellular] <=> Na+ [boundary]

58. HMR_9078
   HCO3- [extracellular] <=> HCO3- [boundary]

59. HMR_9079
   H+ [extracellular] <=> H+ [boundary]

60. HMR_9080
   zinc [extracellular] <=> zinc [boundary]

61. HMR_9081
   K+ [extracellular] <=> K+ [boundary]

62. HMR_9082
   Ca2+ [extracellular] <=> Ca2+ [boundary]

63. HMR_9083
   choline [extracellular] <=> choline [boundary]

64. HMR_9084
   ethanolamine [extracellular] <=> ethanolamine [boundary]

65. HMR_9085
   glycerol [extracellular] <=> glycerol [boundary]

66. HMR_9086
   acetate [extracellular] <=> acetate [boundary]

67. HMR_9087
   ornithine [extracellular] <=> ornithine [boundary]

68. HMR_9091
   4-aminobutyrate [extracellular] <=> 4-aminobutyrate [boundary]

69. HMR_9092
   dopamine [extracellular] <=> dopamine [boundary]

70. HMR_9093
   noradrenaline [extracellular] <=> noradrenaline [boundary]

71. HMR_9095
   adrenaline [extracellular] <=> adrenaline [boundary]

72. HMR_9096
   Fe3+ [extracellular] <=> Fe3+ [boundary]

73. HMR_9097
   D-aspartate [extracellular] <=> D-aspartate [boundary]

74. HMR_9098
   D-alanine [extracellular] <=> D-alanine [boundary]

75. HMR_9099
   ethanol [extracellular] <=> ethanol [boundary]

76. HMR_9100
   5-formyl-THF [extracellular] <=> 5-formyl-THF [boundary]

77. HMR_9101
   PNP [extracellular] <=> PNP [boundary]

78. HMR_9103
   H2S [extracellular] <=> H2S [boundary]

79. HMR_9105
   thiamin-P [extracellular] <=> thiamin-P [boundary]

80. HMR_9106
   thiamin-PPP [extracellular] <=> thiamin-PPP [boundary]

81. HMR_9107
   heme [extracellular] <=> heme [boundary]

82. HMR_9109
   biotin [extracellular] <=> biotin [boundary]

83. HMR_9110
   biocytin [extracellular] <=> biocytin [boundary]

84. HMR_9111
   heparan sulfate proteoglycan [extracellular] <=> heparan sulfate proteoglycan [boundary]

85. HMR_9113
   keratan sulfate I [extracellular] <=> keratan sulfate I [boundary]

86. HMR_9114
   keratan sulfate I, degradation product 1 [extracellular] <=> keratan sulfate I, degradation product 1 [boundary]

87. HMR_9115
   keratan sulfate II (core 2-linked) [extracellular] <=> keratan sulfate II (core 2-linked) [boundary]

88. HMR_9116
   keratan sulfate II (core 4-linked) [extracellular] <=> keratan sulfate II (core 4-linked) [boundary]

89. HMR_9117
   chondroitin sulfate A (GalNAc4S-GlcA) proteoglycan [extracellular] <=> chondroitin sulfate A (GalNAc4S-GlcA) proteoglycan [boundary]

90. HMR_9118
   chondroitin sulfate B - dermatan sulfate (IdoA2S-GalNAc4S) proteoglycan [extracellular] <=> chondroitin sulfate B - dermatan sulfate (IdoA2S-GalNAc4S) proteoglycan [boundary]

91. HMR_9119
   chondroitin sulfate C (GalNAc6S-GlcA) proteoglycan [extracellular] <=> chondroitin sulfate C (GalNAc6S-GlcA) proteoglycan [boundary]

92. HMR_9120
   chondroitin sulfate D (GlcNAc6S-GlcA2S) proteoglycan [extracellular] <=> chondroitin sulfate D (GlcNAc6S-GlcA2S) proteoglycan [boundary]

93. HMR_9121
   chondroitin sulfate E (GalNAc4,6diS-GlcA) proteoglycan [extracellular] <=> chondroitin sulfate E (GalNAc4,6diS-GlcA) proteoglycan [boundary]

94. HMR_9122
   hyaluronate [extracellular] <=> hyaluronate [boundary]

95. HMR_9124
   de-Fuc form of PA6 [extracellular] <=> de-Fuc form of PA6 [boundary]

96. HMR_9125
   PA6 [extracellular] <=> PA6 [boundary]

97. HMR_9126
   n2m2nmasn [extracellular] <=> n2m2nmasn [boundary]

98. HMR_9129
   estradiol-17beta 3-glucuronide [extracellular] <=> estradiol-17beta 3-glucuronide [boundary]

99. HMR_9132
   acetoacetate [extracellular] <=> acetoacetate [boundary]

100. HMR_9133
   pyruvate [extracellular] <=> pyruvate [boundary]

101. HMR_9134
   (R)-3-hydroxybutanoate [extracellular] <=> (R)-3-hydroxybutanoate [boundary]

102. HMR_9135
   L-lactate [extracellular] <=> L-lactate [boundary]

103. HMR_9136
   D-lactate [extracellular] <=> D-lactate [boundary]

104. HMR_9137
   mannose [extracellular] <=> mannose [boundary]

105. HMR_9139
   fructose [extracellular] <=> fructose [boundary]
   Evidence: PMID 9686924

106. HMR_9140
   galactose [extracellular] <=> galactose [boundary]

107. HMR_9141
   ADP-ribose [extracellular] <=> ADP-ribose [boundary]

108. HMR_9143
   riboflavin [extracellular] <=> riboflavin [boundary]

109. HMR_9144
   pyridoxine [extracellular] <=> pyridoxine [boundary]

110. HMR_9145
   pantothenate [extracellular] <=> pantothenate [boundary]

111. HMR_9146
   folate [extracellular] <=> folate [boundary]
   Evidence: PMID 14739191, 14977409, 14998787, 16109384, 16171773, 16750224

112. HMR_9150
   chloride [extracellular] <=> chloride [boundary]

113. HMR_9151
   alpha-tocopherol [extracellular] <=> alpha-tocopherol [boundary]

114. HMR_9152
   alpha-tocotrienol [extracellular] <=> alpha-tocotrienol [boundary]

115. HMR_9153
   gamma-tocopherol [extracellular] <=> gamma-tocopherol [boundary]

116. HMR_9154
   gamma-tocotrienol [extracellular] <=> gamma-tocotrienol [boundary]

117. HMR_9155
   ITP [extracellular] <=> ITP [boundary]

118. HMR_9156
   dITP [extracellular] <=> dITP [boundary]

119. HMR_9158
   ascorbate [extracellular] <=> ascorbate [boundary]

120. HMR_9159
   thiamin [extracellular] <=> thiamin [boundary]
   Evidence: PMID 12488043, 14977409

121. HMR_9160
   hydrogen-cyanide [extracellular] <=> hydrogen-cyanide [boundary]

122. HMR_9161
   homoserine [extracellular] <=> homoserine [boundary]
   Evidence: PMID 12930836, 16288981, 911815, 10049700, 10574970, 11389679, 11557028, 11564694, 12824232, 14574404

123. HMR_9163
   leukotriene F4 [extracellular] <=> leukotriene F4 [boundary]

124. HMR_9165
   oxalate [extracellular] <=> oxalate [boundary]

125. HMR_9166
   chitin-component [extracellular] <=> chitin-component [boundary]
   Evidence: PMID 17267599

126. HMR_9167
   lipoic acid [extracellular] <=> lipoic acid [boundary]

127. HMR_9168
   glucosamine [extracellular] <=> glucosamine [boundary]
   Evidence: PMID 12750891

128. HMR_9169
   selenate [extracellular] <=> selenate [boundary]

129. HMR_9171
   2-acetyl-1-alkyl-sn-glycero-3-phosphocholine [extracellular] <=> 2-acetyl-1-alkyl-sn-glycero-3-phosphocholine [boundary]

130. HMR_9201
   citrulline [extracellular] <=> citrulline [boundary]

131. HMR_9203
   D-xylose [extracellular] <=> D-xylose [boundary]

132. HMR_9204
   glycophosphatidylinositol-(GPI)-anchored-protein-precursor [extracellular] <=> glycophosphatidylinositol-(GPI)-anchored-protein-precursor [boundary]

133. HMR_9205
   10-formyl-THF [extracellular] <=> 10-formyl-THF [boundary]

134. HMR_9206
   10-formyl-THF-glu(5) [extracellular] <=> 10-formyl-THF-glu(5) [boundary]

135. HMR_9207
   10-formyl-THF-glu(6) [extracellular] <=> 10-formyl-THF-glu(6) [boundary]

136. HMR_9208
   10-formyl-THF-glu(7) [extracellular] <=> 10-formyl-THF-glu(7) [boundary]

137. HMR_9216
   2-hydroxybutyrate [extracellular] <=> 2-hydroxybutyrate [boundary]

138. HMR_9219
   L-dopa [extracellular] <=> L-dopa [boundary]

139. HMR_9220
   cGMP [extracellular] <=> cGMP [boundary]

140. HMR_9230
   5alpha-dihydrotestosterone-glucuronide [extracellular] <=> 5alpha-dihydrotestosterone-glucuronide [boundary]

141. HMR_9232
   pentaglutamyl-folate(DHF) [extracellular] <=> pentaglutamyl-folate(DHF) [boundary]

142. HMR_9234
   5-methyl-THF [extracellular] <=> 5-methyl-THF [boundary]

143. HMR_9235
   pentaglutamyl-folate(THF) [extracellular] <=> pentaglutamyl-folate(THF) [boundary]

144. HMR_9236
   hexaglutamyl-folate(DHF) [extracellular] <=> hexaglutamyl-folate(DHF) [boundary]

145. HMR_9238
   hexaglutamyl-folate(THF) [extracellular] <=> hexaglutamyl-folate(THF) [boundary]

146. HMR_9239
   heptaglutamyl-folate(DHF) [extracellular] <=> heptaglutamyl-folate(DHF) [boundary]

147. HMR_9240
   heptaglutamyl-folate(THF) [extracellular] <=> heptaglutamyl-folate(THF) [boundary]

148. HMR_9243
   acetone [extracellular] <=> acetone [boundary]

149. HMR_9247
   acetylcholine [extracellular] <=> acetylcholine [boundary]

150. HMR_9253
   adenine [extracellular] <=> adenine [boundary]

151. HMR_9254
   adenosine [extracellular] <=> adenosine [boundary]

152. HMR_9255
   ADP [extracellular] <=> ADP [boundary]

153. HMR_9256
   ADP-ribose-2-phosphate [extracellular] <=> ADP-ribose-2-phosphate [boundary]

154. HMR_9258
   1-alkyl-2-lysoglycerol-3-phosphocholine [extracellular] <=> 1-alkyl-2-lysoglycerol-3-phosphocholine [boundary]

155. HMR_9259
   AKG [extracellular] <=> AKG [boundary]

156. HMR_9260
   beta-alanine [extracellular] <=> beta-alanine [boundary]

157. HMR_9262
   AMP [extracellular] <=> AMP [boundary]

158. HMR_9264
   androsterone-glucuronide [extracellular] <=> androsterone-glucuronide [boundary]

159. HMR_9268
   20alpha-hydroxy-4-pregnen-3-one [extracellular] <=> 20alpha-hydroxy-4-pregnen-3-one [boundary]

160. HMR_9269
   aquacob(III)alamin [extracellular] <=> aquacob(III)alamin [boundary]

161. HMR_9270
   L-arabinose [extracellular] <=> L-arabinose [boundary]

162. HMR_9271
   bilirubin-bisglucuronoside [extracellular] <=> bilirubin-bisglucuronoside [boundary]

163. HMR_9272
   bilirubin-monoglucuronoside [extracellular] <=> bilirubin-monoglucuronoside [boundary]

164. HMR_9275
   cAMP [extracellular] <=> cAMP [boundary]

165. HMR_9279
   cys-gly [extracellular] <=> cys-gly [boundary]

166. HMR_9280
   cholate [extracellular] <=> cholate [boundary]

167. HMR_9281
   glycocholate [extracellular] <=> glycocholate [boundary]

168. HMR_9282
   taurocholate [extracellular] <=> taurocholate [boundary]

169. HMR_9283
   glycochenodeoxycholate [extracellular] <=> glycochenodeoxycholate [boundary]

170. HMR_9284
   taurochenodeoxycholate [extracellular] <=> taurochenodeoxycholate [boundary]

171. HMR_9285
   cholesterol [extracellular] <=> cholesterol [boundary]

172. HMR_9286
   citrate [extracellular] <=> citrate [boundary]

173. HMR_9287
   CMP [extracellular] <=> CMP [boundary]

174. HMR_9290
   creatine [extracellular] <=> creatine [boundary]

175. HMR_9291
   cytosine [extracellular] <=> cytosine [boundary]

176. HMR_9292
   L-carnitine [extracellular] <=> L-carnitine [boundary]

177. HMR_9293
   cortisol [extracellular] <=> cortisol [boundary]

178. HMR_9295
   cytidine [extracellular] <=> cytidine [boundary]

179. HMR_9296
   deoxycytidine [extracellular] <=> deoxycytidine [boundary]

180. HMR_9297
   deoxyadenosine [extracellular] <=> deoxyadenosine [boundary]

181. HMR_9300
   deoxyguanosine [extracellular] <=> deoxyguanosine [boundary]

182. HMR_9301
   dehydroascorbic acid [extracellular] <=> dehydroascorbic acid [boundary]

183. HMR_9302
   dehydroepiandrosterone sulfate [extracellular] <=> dehydroepiandrosterone sulfate [boundary]

184. HMR_9303
   dihydrofolate [extracellular] <=> dihydrofolate [boundary]

185. HMR_9304
   digalactosylceramidesulfate [extracellular] <=> digalactosylceramidesulfate [boundary]

186. HMR_9305
   deoxyinosine [extracellular] <=> deoxyinosine [boundary]

187. HMR_9310
   deoxyuridine [extracellular] <=> deoxyuridine [boundary]

188. HMR_9315
   16-glucuronide-estriol [extracellular] <=> 16-glucuronide-estriol [boundary]

189. HMR_9316
   estrone-glucuronide [extracellular] <=> estrone-glucuronide [boundary]

190. HMR_9317
   estrone 3-sulfate [extracellular] <=> estrone 3-sulfate [boundary]

191. HMR_9318
   formate [extracellular] <=> formate [boundary]

192. HMR_9330
   6-deoxy-L-galactose [extracellular] <=> 6-deoxy-L-galactose [boundary]

193. HMR_9338
   (5-L-glutamyl)-L-amino acid [extracellular] <=> (5-L-glutamyl)-L-amino acid [boundary]

194. HMR_9340
   GDP [extracellular] <=> GDP [boundary]

195. HMR_9343
   GMP [extracellular] <=> GMP [boundary]

196. HMR_9346
   GQ1b [extracellular] <=> GQ1b [boundary]

197. HMR_9348
   guanosine [extracellular] <=> guanosine [boundary]

198. HMR_9350
   GSSG [extracellular] <=> GSSG [boundary]

199. HMR_9351
   GSH [extracellular] <=> GSH [boundary]

200. HMR_9352
   GTP [extracellular] <=> GTP [boundary]

201. HMR_9353
   guanine [extracellular] <=> guanine [boundary]

202. HMR_9354
   H2O2 [extracellular] <=> H2O2 [boundary]

203. HMR_9358
   hypoxanthine [extracellular] <=> hypoxanthine [boundary]

204. HMR_9359
   IDP [extracellular] <=> IDP [boundary]

205. HMR_9360
   IMP [extracellular] <=> IMP [boundary]

206. HMR_9361
   inositol [extracellular] <=> inositol [boundary]

207. HMR_9362
   inosine [extracellular] <=> inosine [boundary]

208. HMR_9363
   cystine [extracellular] <=> cystine [boundary]

209. HMR_9364
   leukotriene A4 [extracellular] <=> leukotriene A4 [boundary]

210. HMR_9365
   leukotriene B4 [extracellular] <=> leukotriene B4 [boundary]

211. HMR_9366
   leukotriene C4 [extracellular] <=> leukotriene C4 [boundary]

212. HMR_9367
   LTD4 [extracellular] <=> LTD4 [boundary]

213. HMR_9370
   maltose [extracellular] <=> maltose [boundary]

214. HMR_9372
   methanol [extracellular] <=> methanol [boundary]

215. HMR_9376
   NAD+ [extracellular] <=> NAD+ [boundary]

216. HMR_9377
   NADP+ [extracellular] <=> NADP+ [boundary]

217. HMR_9378
   nicotinamide [extracellular] <=> nicotinamide [boundary]

218. HMR_9383
   O2- [extracellular] <=> O2- [boundary]

219. HMR_9386
   hydroxide [extracellular] <=> hydroxide [boundary]

220. HMR_9389
   [protein]-L-lysine [extracellular] <=> [protein]-L-lysine [boundary]

221. HMR_9394
   D-proline [extracellular] <=> D-proline [boundary]

222. HMR_9395
   prostaglandin D2 [extracellular] <=> prostaglandin D2 [boundary]

223. HMR_9396
   prostaglandin E1 [extracellular] <=> prostaglandin E1 [boundary]

224. HMR_9397
   prostaglandin E2 [extracellular] <=> prostaglandin E2 [boundary]

225. HMR_9398
   prostaglandin F2alpha [extracellular] <=> prostaglandin F2alpha [boundary]

226. HMR_9399
   pyridoxamine [extracellular] <=> pyridoxamine [boundary]

227. HMR_9404
   retinoate [extracellular] <=> retinoate [boundary]

228. HMR_9411
   sphingosine-1-phosphate [extracellular] <=> sphingosine-1-phosphate [boundary]

229. HMR_9412
   serotonin [extracellular] <=> serotonin [boundary]

230. HMR_9415
   succinate [extracellular] <=> succinate [boundary]

231. HMR_9416
   sucrose [extracellular] <=> sucrose [boundary]

232. HMR_9417
   D-tagatose [extracellular] <=> D-tagatose [boundary]

233. HMR_9418
   taurine [extracellular] <=> taurine [boundary]

234. HMR_9421
   THF [extracellular] <=> THF [boundary]

235. HMR_9422
   thymine [extracellular] <=> thymine [boundary]

236. HMR_9423
   thymidine [extracellular] <=> thymidine [boundary]

237. HMR_9424
   thyroxine [extracellular] <=> thyroxine [boundary]

238. HMR_9426
   trehalose [extracellular] <=> trehalose [boundary]

239. HMR_9427
   triiodothyronine [extracellular] <=> triiodothyronine [boundary]

240. HMR_9430
   testosterone glucuronide [extracellular] <=> testosterone glucuronide [boundary]

241. HMR_9435
   UDP [extracellular] <=> UDP [boundary]

242. HMR_9436
   UMP [extracellular] <=> UMP [boundary]

243. HMR_9437
   uracil [extracellular] <=> uracil [boundary]

244. HMR_9438
   urea [extracellular] <=> urea [boundary]

245. HMR_9439
   uridine [extracellular] <=> uridine [boundary]

246. HMR_9440
   UTP [extracellular] <=> UTP [boundary]

247. HMR_9441
   vitamin D2 [extracellular] <=> vitamin D2 [boundary]

248. HMR_9445
   16-hydroxyhexadecanoic acid [extracellular] <=> 16-hydroxyhexadecanoic acid [boundary]

249. HMR_9447
   galactosylglycerol [extracellular] <=> galactosylglycerol [boundary]

250. HMR_9448
   maltodecaose [extracellular] <=> maltodecaose [boundary]

251. HMR_9450
   XTP [extracellular] <=> XTP [boundary]

252. HMR_9456
   ADP-glucose [extracellular] <=> ADP-glucose [boundary]

253. HMR_9457
   ADP-mannose [extracellular] <=> ADP-mannose [boundary]

254. HMR_9462
   hyodeoxycholate [extracellular] <=> hyodeoxycholate [boundary]

255. HMR_9682
   4-nitrophenyl-phosphate [extracellular] <=> 4-nitrophenyl-phosphate [boundary]

256. HMR_9683
   5-L-gamma-glutamyl [extracellular] <=> 5-L-gamma-glutamyl [boundary]

257. HMR_9685
   D-glucitol [extracellular] <=> D-glucitol [boundary]

258. HMR_9701
   coproporphyrin I [extracellular] <=> coproporphyrin I [boundary]

259. HMR_9702
   coproporphyrin III [extracellular] <=> coproporphyrin III [boundary]

260. Exchange of Adrenic Acid
   adrenic acid [extracellular] <=> adrenic acid [boundary]

261. Exchange of Arachidate
   eicosanoate [extracellular] <=> eicosanoate [boundary]

262. Exchange of Nc20:4
   arachidonate [extracellular] <=> arachidonate [boundary]

263. Exchange of ATP
   ATP [extracellular] <=> ATP [boundary]

264. Exchange of Clupanodonic Acid (Docosapentaenoic (N-3))
   DPA [extracellular] <=> DPA [boundary]

265. Exchange of Nc22:6
   DHA [extracellular] <=> DHA [boundary]

266. Exchange of Docosa-4, 7, 10, 13, 16-Pentaenoic Acid (N-6)
   (4Z,7Z,10Z,13Z,16Z)-DPA [extracellular] <=> (4Z,7Z,10Z,13Z,16Z)-DPA [boundary]

267. Exchange of Dihomo-Gamma-Linolenic Acid (N-6)
   dihomo-gamma-linolenate [extracellular] <=> dihomo-gamma-linolenate [boundary]

268. Exchange of Eicosatetranoic Acid
   omega-3-arachidonic acid [extracellular] <=> omega-3-arachidonic acid [boundary]

269. Exchange of Elaidic Acid
   elaidate [extracellular] <=> elaidate [boundary]

270. Exchange of Glycogen, Structure 2 (Glycogenin-1, 6-{7[1, 4-Glc], 4[1, 4-Glc]})
   glycogenin G4G7 [extracellular] <=> glycogenin G4G7 [boundary]

271. Exchange of Glycogen, Structure 4 (Glycogenin-1, 6-{2[1, 4-Glc], [1, 4-Glc]})
   Glycogen, Structure 4 (Glycogenin-1,6-{2[1,4-Glc], [1,4-Glc]}) [extracellular] <=> Glycogen, Structure 4 (Glycogenin-1,6-{2[1,4-Glc], [1,4-Glc]}) [boundary]

272. Exchange of Hexadecanoate (N-C16:0)
   palmitate [extracellular] <=> palmitate [boundary]

273. Exchange of Hexadecenoate (N-C16:1)
   palmitolate [extracellular] <=> palmitolate [boundary]

274. Exchange of Hexacosanoate (N-C26:0)
   cerotic acid [extracellular] <=> cerotic acid [boundary]

275. Exchange of Histamine
   histamine [extracellular] <=> histamine [boundary]

276. Exchange of Heptadecanoate
   margaric acid [extracellular] <=> margaric acid [boundary]

277. Exchange of Lignoceric Acid
   lignocerate [extracellular] <=> lignocerate [boundary]

278. Exchange of Linoelaidic Acid
   (6Z,9Z)-octadecadienoic acid [extracellular] <=> (6Z,9Z)-octadecadienoic acid [boundary]

279. Exchange of Gamma-Linolenic Acid
   gamma-linolenate [extracellular] <=> gamma-linolenate [boundary]

280. Exchange of Lysophosphatidylcholine
   2-lysolecithin pool [extracellular] <=> 2-lysolecithin pool [boundary]

281. Exchange of Nervonic Acid
   nervonic acid [extracellular] <=> nervonic acid [boundary]

282. Exchange of Octadecanoate (N-C18:0)
   stearate [extracellular] <=> stearate [boundary]

283. Exchange of Octadecenoate (N-C18:1)
   oleate [extracellular] <=> oleate [boundary]

284. Exchange of Phosphatidylcholine (Homo Sapiens)
   PC-LD pool [extracellular] <=> PC-LD pool [boundary]

285. Exchange of Phosphatidylglycerol (Homo Sapiens)
   PG-CL pool [extracellular] <=> PG-CL pool [boundary]

286. Exchange of Phytanic Acid
   Phytanate [extracellular] <=> Phytanate [boundary]

287. Exchange of Phosphatidylserine (Homo Sapiens)
   PS-LD pool [extracellular] <=> PS-LD pool [boundary]

288. Exchange of Pentadecanoate
   pentadecylic acid [extracellular] <=> pentadecylic acid [boundary]

289. Exchange of Stearidonic Acid
   stearidonic acid [extracellular] <=> stearidonic acid [boundary]

290. Exchange of Triacylglycerol (Homo Sapiens)
   TAG-VLDL pool [extracellular] <=> TAG-VLDL pool [boundary]

291. Exchange of Tetracosahexaenoic Acid, N-3
   (6Z,9Z,12Z,15Z,18Z,21Z)-THA [extracellular] <=> (6Z,9Z,12Z,15Z,18Z,21Z)-THA [boundary]

292. Exchange of Tetracosapentaenoic Acid, N-3
   (9Z,12Z,15Z,18Z,21Z)-TPA [extracellular] <=> (9Z,12Z,15Z,18Z,21Z)-TPA [boundary]

293. Exchange of Tetracosapentaenoic Acid, N-6
   (6Z,9Z,12Z,15Z,18Z)-TPA [extracellular] <=> (6Z,9Z,12Z,15Z,18Z)-TPA [boundary]

294. Exchange of Tetracosatetraenoic Acid N-6
   (9Z,12Z,15Z,18Z)-TTA [extracellular] <=> (9Z,12Z,15Z,18Z)-TTA [boundary]

295. Exchange of Timnodonic Acid
   EPA [extracellular] <=> EPA [boundary]

296. Exchange of Tetradecanoate (N-C14:0)
   myristic acid [extracellular] <=> myristic acid [boundary]

297. Exchange of Vaccenic Acid
   cis-vaccenic acid [extracellular] <=> cis-vaccenic acid [boundary]

298. Exchange of Cholesterol Ester (from FullR2)
   cholesterol-ester pool [extracellular] <=> cholesterol-ester pool [boundary]

299. Exchange of 7-Alpha, 24(S)-Dihydroxycholesterol
   cholest-5-ene-3beta,7alpha,24(S)-triol [extracellular] <=> cholest-5-ene-3beta,7alpha,24(S)-triol [boundary]

300. Exchange of CTP
   CTP [extracellular] <=> CTP [boundary]

301. Exchange of dGMP
   dGMP [extracellular] <=> dGMP [boundary]

302. Exchange of dGTP
   dGTP [extracellular] <=> dGTP [boundary]

303. Exchange of Glycerone
   glycerone [extracellular] <=> glycerone [boundary]

304. Exchange of Glycerone Phosphate
   DHAP [extracellular] <=> DHAP [boundary]

305. Exchange of dTMP
   dTMP [extracellular] <=> dTMP [boundary]

306. Exchange of dTTP
   dTTP [extracellular] <=> dTTP [boundary]

307. Exchange of Flavin Adenine Dinucleotide Oxidized
   FAD [extracellular] <=> FAD [boundary]

308. Exchange of Alpha-D-Glucose 1-Phosphate
   glucose-1-phosphate [extracellular] <=> glucose-1-phosphate [boundary]

309. Exchange of Gamma-Glutamyl-Beta-Cyanoalanine
   gamma-glutamyl-beta-cyanoalanine [extracellular] <=> gamma-glutamyl-beta-cyanoalanine [boundary]

310. Exchange of Uroporphyrinogeni
   uroporphyrinogen I [extracellular] <=> uroporphyrinogen I [boundary]

311. Exchange of Coproporphyrinogeni
   coproporphyrinogen I [extracellular] <=> coproporphyrinogen I [boundary]

312. Exchange of Gamma-Glutamyl-3-Aminopropiononitrile
   gamma-glutamyl-3-aminopropiononitrile [extracellular] <=> gamma-glutamyl-3-aminopropiononitrile [boundary]

313. Exchange of Gm2-Pool
   GM2 [extracellular] <=> GM2 [boundary]

314. Exchange of Gm1-Pool
   GM1 [extracellular] <=> GM1 [boundary]

315. Exchange of 5-O-Phosphonato-Alpha-D-Ribofuranosyl Diphosphate
   PRPP [extracellular] <=> PRPP [boundary]

316. Exchange of [ (2R, 3S, 4R, 5R)-5- (2, 4-Dioxo-1, 2, 3, 4-Tetrahydropyrimidin-1-Yl)-3, 4-Dihydroxyoxolan-2-Yl]Methyl {[ (3R, 4S, 5S, 6R)-3, 4, 5-Trihydroxy-6- (Hydroxymethyl)Oxan-2-Yl Phosphonato]Oxy}Phosphonate
   UDP-glucose [extracellular] <=> UDP-glucose [boundary]

317. Exchange of Prostaglandin H2
   prostaglandin H2 [extracellular] <=> prostaglandin H2 [boundary]

318. Exchange of Prostaglandin I2
   prostaglandin I2 [extracellular] <=> prostaglandin I2 [boundary]

319. Exchange of CDP
   CDP [extracellular] <=> CDP [boundary]

320. Exchange of ({[ (2R, 3S, 5R)-3-Hydroxy-5- (5-Methyl-2, 4-Dioxo-1, 2, 3, 4-Tetrahydropyrimidin-1-Yl)Oxolan-2-Yl]Methyl Phosphonato}Oxy)Phosphonate
   dTDP [extracellular] <=> dTDP [boundary]

321. Exchange of L-3-Cyanoalanine
   L-3-cyanoalanine [extracellular] <=> L-3-cyanoalanine [boundary]

322. Exchange of Apoa1
   apoA1 [extracellular] <=> apoA1 [boundary]

323. Exchange of Haptoglobin
   haptoglobin [extracellular] <=> haptoglobin [boundary]

324. Exchange of Chitobiose
   chitobiose [extracellular] <=> chitobiose [boundary]

325. Exchange of Chenodeoxycholate
   Chenodeoxycholate [extracellular] <=> Chenodeoxycholate [boundary]

326. Exchange of Tauroursodeoxycholate
   tauroursodeoxycholate [extracellular] <=> tauroursodeoxycholate [boundary]

327. Exchange of Glycoursodeoxycholate
   glycoursodeoxycholate [extracellular] <=> glycoursodeoxycholate [boundary]

328. Chenodeoxycholic acid 3-sulfate exchange
   sulfochenodeoxycholate [extracellular] <=> sulfochenodeoxycholate [boundary]

329. Exchange of Glutathionyl-Leuc4
   glutathionyl-leukotriene C4 [extracellular] <=> glutathionyl-leukotriene C4 [boundary]

330. Exchange of S-Glutathionyl-2-4-Dinitrobenzene
   S-glutathionyl-2-4-dinitrobenzene [extracellular] <=> S-glutathionyl-2-4-dinitrobenzene [boundary]

331. Exchange of S-Glutathionyl-Ethacrynic-Acid
   S-glutathionyl-ethacrynic acid [extracellular] <=> S-glutathionyl-ethacrynic acid [boundary]

332. Exchange of Lithocholate
   lithocholate [extracellular] <=> lithocholate [boundary]

333. Ursodeoxycholic acid exchange
   ursodeoxycholate [extracellular] <=> ursodeoxycholate [boundary]

334. Exchange of 2-[ (4R)-4-[ (1S, 2S, 5R, 7R, 10R, 11S, 14R, 15R)-2, 15-Dimethyl-5- (Sulfonatooxy)Tetracyclo[8.7.0.0^{2, 7}.0^{11, 15}]Heptadecan-14-Yl]Pentanamido]Ethane-1-Sulfonate
   sulfotaurolithocholate [extracellular] <=> sulfotaurolithocholate [boundary]

335. Exchange of Reverse-Triiodthyronine
   reverse triiodthyronine [extracellular] <=> reverse triiodthyronine [boundary]

336. Exchange of Prostaglandin A1
   prostaglandin A1 [extracellular] <=> prostaglandin A1 [boundary]

337. Exchange of Prostaglandin-A2
   prostaglandin A2 [extracellular] <=> prostaglandin A2 [boundary]

338. Exchange of Prostaglandin-B1
   prostaglandin B1 [extracellular] <=> prostaglandin B1 [boundary]

339. Exchange of Prostaglandin-B2
   prostaglandin B2 [extracellular] <=> prostaglandin B2 [boundary]

340. Exchange of Prostaglandin C1
   prostaglandin C1 [extracellular] <=> prostaglandin C1 [boundary]

341. Exchange of Prostaglandin-C2
   prostaglandin C2 [extracellular] <=> prostaglandin C2 [boundary]

342. Exchange of Prostaglandin-D1
   prostaglandin D1 [extracellular] <=> prostaglandin D1 [boundary]

343. Exchange of Prostaglandin-D3
   prostaglandin D3 [extracellular] <=> prostaglandin D3 [boundary]

344. Exchange of Prostaglandin-E3
   prostaglandin E3 [extracellular] <=> prostaglandin E3 [boundary]

345. Exchange of Prostaglandin-F1Alpha
   prostaglandin F1alpha [extracellular] <=> prostaglandin F1alpha [boundary]

346. Exchange of Prostaglandin-F2Beta
   prostaglandin F2beta [extracellular] <=> prostaglandin F2beta [boundary]

347. Exchange of Prostaglandin-G2
   prostaglandin G2 [extracellular] <=> prostaglandin G2 [boundary]

348. Exchange of Malonyl Coenzyme A
   malonyl-CoA [extracellular] <=> malonyl-CoA [boundary]

349. Exchange of Arachidyl Coenzyme A
   eicosanoyl-CoA [extracellular] <=> eicosanoyl-CoA [boundary]

350. Exchange of Coenzyme A
   CoA [extracellular] <=> CoA [boundary]

351. Exchange of 3-Oxodocosanoyl Coenzyme A
   3-oxodocosanoyl-CoA [extracellular] <=> 3-oxodocosanoyl-CoA [boundary]

352. Exchange of 2',3'-Cyclic UMP
   2,3-cyclic-UMP [extracellular] <=> 2,3-cyclic-UMP [boundary]

353. Exchange of 3'-UMP
   3-UMP [extracellular] <=> 3-UMP [boundary]

354. Exchange of N-Acylsphingosine
   ceramide pool [extracellular] <=> ceramide pool [boundary]

355. Exchange of Alloxan
   alloxan [extracellular] <=> alloxan [boundary]

356. Exchange of (5Z, 9E, 14Z)- (8Xi, 11R, 12S)-11, 12-Epoxy-8-Hydroxyicosa-5, 9, 14-Trienoate
   hepoxilin A3 [extracellular] <=> hepoxilin A3 [boundary]

357. Exchange of Docosenoic Acid (C22:1)
   cis-erucic acid [extracellular] <=> cis-erucic acid [boundary]

358. Exchange of Behenic Acid
   behenic acid [extracellular] <=> behenic acid [boundary]

359. Exchange of Hydroxy Proline
   trans-4-hydroxy-L-proline [extracellular] <=> trans-4-hydroxy-L-proline [boundary]

360. Exchange of Carnosine
   carnosine [extracellular] <=> carnosine [boundary]

361. Exchange of Deoxycholic Acid
   3alpha,12alpha-dihydroxy-5beta-cholanate [extracellular] <=> 3alpha,12alpha-dihydroxy-5beta-cholanate [boundary]

362. Exchange of Taurodeoxycholic Acid
   taurodeoxycholate [extracellular] <=> taurodeoxycholate [boundary]

363. Exchange of FMN
   FMN [extracellular] <=> FMN [boundary]

364. Exchange of S-Adenosyl-L-Homocysteine
   SAH [extracellular] <=> SAH [boundary]

365. Exchange of L-Kynurenine
   kynurenine [extracellular] <=> kynurenine [boundary]

366. Exchange of Quinolinic Acid
   quinolinate [extracellular] <=> quinolinate [boundary]

367. Exchange
   3-hydroxy-L-kynurenine [extracellular] <=> 3-hydroxy-L-kynurenine [boundary]

368. Exchange of O-Acetylcarnitine
   O-acetylcarnitine [extracellular] <=> O-acetylcarnitine [boundary]

369. Exchange of O-Propanoylcarnitine
   O-propanoylcarnitine [extracellular] <=> O-propanoylcarnitine [boundary]

370. Exchange of 6Z,9Z-Octadecadienoylcarnitine
   (6Z,9Z)-octadecadienoylcarnitine [extracellular] <=> (6Z,9Z)-octadecadienoylcarnitine [boundary]

371. Exchange of L-Oleoylcarnitine
   octadecenoylcarnitine(5) [extracellular] <=> octadecenoylcarnitine(5) [boundary]

372. Exchange of O-Octadecanoyl-R-Carnitine
   stearoylcarnitine [extracellular] <=> stearoylcarnitine [boundary]

373. Exchange of L-Palmitoylcarnitine
   L-palmitoylcarnitine [extracellular] <=> L-palmitoylcarnitine [boundary]

374. Exchange of Palmitoleoyl-Carnitine
   palmitoleoyl-carnitine [extracellular] <=> palmitoleoyl-carnitine [boundary]

375. Exchange of 12-Hydroperoxyeicosa-5, 8, 10, 14-Tetraenoate
   12(S)-HPETE [extracellular] <=> 12(S)-HPETE [boundary]